One subsystem of gapfilled_cpd00042_c0 (C-CoMP-STC/GEM-mit1002), a genome-scale metabolic model of an organism or community that the file does not name: 7 reactions and 6 genes.
The model file names no subsystems; reactions are grouped by the subsystem or pathway that their identifiers have in BiGG, VMH, KEGG or MetaCyc, so a group may be only a fragment of its pathway.

1. UDP-N-acetylmuramoyl-L-alanyl-D-glutamyl-L-lysine:alanyl-D-alanine, EC 6.3.2.10
   ATP + Ala-Ala + UDP-N-acetylmuramoyl-L-alanyl-gamma-D-glutamyl-L-lysine → ADP + Phosphate + H+ + UDPMurAc(oyl-L-Ala-D-gamma-Glu-L-Lys-D-Ala-D-Ala)  (cytosol)
   Genes: 2926

2. UDPMurAc(oyl-L-Ala-D-gamma-Glu-L-Lys-D-Ala-D-Ala):undecaprenyl-phosphate phospho-N-acetylmuramoyl-pentapeptide-transferase, EC 2.7.8.13
   Undecaprenylphosphate + UDPMurAc(oyl-L-Ala-D-gamma-Glu-L-Lys-D-Ala-D-Ala) ⇌ UMP + MurAc(oyl-L-Ala-D-gamma-Glu-L-Lys-D-Ala-D-Ala)-diphospho- undecaprenol  (cytosol)
   Genes: 2925

3. UDP-N-acetylmuramoyl-L-alanyl-gamma-D-glutamyl-meso-2,6-diaminopimeloyl-D-alanyl-D-alanine:undecaprenyl-phosphate phospho-N-acetylmuramoyl-pentapeptide-transferase, EC 2.7.8.13
   Undecaprenylphosphate + UDP-N-acetylmuramoyl-L-alanyl-D-glutamyl-6-carboxy-L-lysyl-D-alanyl- D-alanine ⇌ UMP + Undecaprenyl-diphospho-N-acetylmuramoyl-L-alanyl-D-glutamyl-meso-2-6-diaminopimeloyl-D-alanyl-D-alanine  (cytosol)
   Genes: 2925

4. UDP-N-acetyl-D-glucosamine:undecaprenyl-diphospho-N-acetylmuramoyl-L-alanyl-gamma-D-glutamyl-meso-2,6-diaminopimeloyl-D-alanyl-D-alanine 4-beta-N-acetylglucosaminlytransferase, EC 2.4.1.227
   UDP-N-acetylglucosamine + Undecaprenyl-diphospho-N-acetylmuramoyl-L-alanyl-D-glutamyl-meso-2-6-diaminopimeloyl-D-alanyl-D-alanine ⇌ UDP + Undecaprenyl-diphospho-N-acetylmuramoyl--N-acetylglucosamine-L-ala-D-glu-meso-2-6-diaminopimeloyl-D-ala-D-ala  (cytosol)
   Genes: 2922

5. UDP-N-acetyl-D-glucosamine:N-acetyl-alpha-D-muramyl(oyl-L-Ala-gamma-D-Glu-L-Lys-D-Ala-D-Ala)-diphosphoundecaprenol 4-beta-N-acetylglucosaminlytransferase, EC 2.4.1.227
   UDP-N-acetylglucosamine + MurAc(oyl-L-Ala-D-gamma-Glu-L-Lys-D-Ala-D-Ala)-diphospho- undecaprenol ⇌ UDP + Undecaprenyl-diphospho-N-acetylmuramoyl-(N-acetylglucosamine)-L-alanyl-gamma-D-glutamyl-L-lysyl-D-alanyl-D-alanine  (cytosol)
   Genes: 2922

6. Undecaprenyl-diphospho-N-acetylmuramoyl-(N-acetylglucosamine)-L-alanyl-gamma-D-glutamyl-L-lysyl-D-alanyl-D-alanine:ammonia ligase (ADP-forming), EC 6.3.5.-
   ATP + NH3 + Undecaprenyl-diphospho-N-acetylmuramoyl-(N-acetylglucosamine)-L-alanyl-gamma-D-glutamyl-L-lysyl-D-alanyl-D-alanine → ADP + Phosphate + H+ + Undecaprenyl-diphospho-N-acetylmuramoyl-(N-acetylglucosamine)-L-alanyl-D-isoglutaminyl-L-lysyl-D-alanyl-D-alanine  (cytosol)
   Genes: 3079

7. Undecaprenyl-diphosphate phosphohydrolase, EC 3.6.1.27
   H2O + Bactoprenyl diphosphate → Phosphate + 2 H+ + Undecaprenylphosphate  (cytosol)
   Genes: 2357 or 722

Genes: 2922, 2925, 3079, 2926, 2357, 722

Subsystem: Peptidoglycan biosynthesis